Pathway: Nucleotide metabolism - Micromonospora chalcea
KEGG pathway mchl01232
Organism: Micromonospora chalcea (Prokaryotes > Bacteria > Actinomycetota > Micromonospora)
Derived from the reference map by orthology, which does not show that the pathway is active here.
Class: Pathway map

Deoxyribonucleotide biosynthesis, ADP/GDP/CDP/UDP => dATP/dGTP/dCTP/dUTP (module M00053, complete in this genome)
(1) ADP => dADP. dADP + Thioredoxin disulfide + H2O <=> Thioredoxin + ADP (R02017, EC 1.17.4.1). Catalysed by ribonucleoside-diphosphate reductase alpha chain: PVK74_08565, PVK74_29000; ribonucleoside-diphosphate reductase beta chain: PVK74_08570.
(2) dADP <=> dATP. ATP + dADP <=> ADP + dATP (R01137, EC 2.7.4.6). Catalysed by nucleoside-diphosphate kinase: ndk (PVK74_14765).
(3) New starting compound: GDP => dGDP. dGDP + Thioredoxin disulfide + H2O <=> GDP + Thioredoxin (R02019, EC 1.17.4.1). Catalysed by ribonucleoside-diphosphate reductase alpha chain: PVK74_08565, PVK74_29000; ribonucleoside-diphosphate reductase beta chain: PVK74_08570.
(4) dGDP <=> dGTP. ATP + dGDP <=> ADP + dGTP (R01857, EC 2.7.4.6). Catalysed by nucleoside-diphosphate kinase: ndk.
(5) New starting compound: CDP => dCDP. dCDP + Thioredoxin disulfide + H2O <=> Thioredoxin + CDP (R02024, EC 1.17.4.1). Catalysed by ribonucleoside-diphosphate reductase alpha chain: PVK74_08565, PVK74_29000; ribonucleoside-diphosphate reductase beta chain: PVK74_08570.
(6) dCDP <=> dCTP. ATP + dCDP <=> ADP + dCTP (R02326, EC 2.7.4.6). Catalysed by nucleoside-diphosphate kinase: ndk.
(7) New starting compound: UDP <=> dUDP. dUDP + Thioredoxin disulfide + H2O <=> Thioredoxin + UDP (R02018, EC 1.17.4.1). Catalysed by ribonucleoside-diphosphate reductase alpha chain: PVK74_08565, PVK74_29000; ribonucleoside-diphosphate reductase beta chain: PVK74_08570.
(8) dUDP <=> dUTP. ATP + dUDP <=> ADP + dUTP (R02331, EC 2.7.4.6). Catalysed by nucleoside-diphosphate kinase: ndk.

Pyrimidine deoxyribonucleotide biosynthesis, UDP => dTTP (module M00938, complete in this genome)
(1) UDP <=> dUDP. Reaction R02018 (PVK74_08565, PVK74_29000, PVK74_08570), as in step 7 of module M00053.
(2) dUDP <=> dUTP. Reaction R02331 (ndk), as in step 8 of module M00053.
(3) dUTP => dUMP. dUTP + H2O <=> dUMP + Diphosphate (R02100, EC 3.6.1.23). Catalysed by dUTP diphosphatase: dut (PVK74_29210).
(4) dUMP => dTMP. 5,10-Methylenetetrahydrofolate + dUMP + NADPH + H+ <=> Tetrahydrofolate + dTMP + NADP+ (R06613, EC 2.1.1.148). Catalysed by thymidylate synthase (FAD): thyX (PVK74_28685).
(5) dTMP => dTDP. ATP + dTMP <=> ADP + dTDP (R02094, EC 2.7.4.9). Catalysed by dTMP kinase: PVK74_15430, tmk (PVK74_23340).
(6) dTDP <=> dTTP. ATP + dTDP <=> ADP + dTTP (R02093, EC 2.7.4.6). Catalysed by nucleoside-diphosphate kinase: ndk.

Guanine ribonucleotide biosynthesis, IMP => GDP,GTP (module M00050, complete in this genome)
(1) IMP => Xanthosine 5'-phosphate. IMP + NAD+ + H2O <=> Xanthosine 5'-phosphate + NADH + H+ (R01130, EC 1.1.1.205). Catalysed by IMP dehydrogenase: PVK74_17290, guaB (PVK74_17295).
(2) Xanthosine 5'-phosphate => GMP. ATP + Xanthosine 5'-phosphate + Ammonia <=> AMP + Diphosphate + GMP (R01230, EC 6.3.5.2). Catalysed by GMP synthase (glutamine-hydrolysing): guaA (PVK74_17265). Alternatively: ATP + Xanthosine 5'-phosphate + L-Glutamine + H2O <=> AMP + Diphosphate + GMP + L-Glutamate (R01231, EC 6.3.5.2). Catalysed by GMP synthase (glutamine-hydrolysing): guaA.
(3) GMP <=> GDP. ATP + GMP <=> ADP + GDP (R00332, EC 2.7.4.8). Catalysed by guanylate kinase: PVK74_02465.
(4) GDP <=> GTP. ATP + GDP <=> ADP + GTP (R00330, EC 2.7.4.6). Catalysed by nucleoside-diphosphate kinase: ndk.

Pyrimidine ribonucleotide biosynthesis, UMP => UDP/UTP,CDP/CTP (module M00052, complete in this genome)
(1) UMP <=> UDP. ATP + UMP <=> ADP + UDP (R00158, EC 2.7.4.22). Catalysed by uridylate kinase: pyrH (PVK74_28255).
(2) UDP <=> UTP. ATP + UDP <=> ADP + UTP (R00156, EC 2.7.4.6). Catalysed by nucleoside-diphosphate kinase: ndk.
(3) UTP => CTP. ATP + UTP + Ammonia <=> ADP + Orthophosphate + CTP (R00571, EC 6.3.4.2). Catalysed by CTP synthase: PVK74_02850. Alternatively: ATP + UTP + L-Glutamine + H2O <=> ADP + Orthophosphate + CTP + L-Glutamate (R00573, EC 6.3.4.2). Catalysed by CTP synthase: PVK74_02850.
(4) CTP <=> CDP. ATP + CDP <=> ADP + CTP (R00570, EC 2.7.4.6). Catalysed by nucleoside-diphosphate kinase: ndk.

Adenine ribonucleotide biosynthesis, IMP => ADP,ATP (module M00049, complete in this genome)
(1) IMP => N6-(1,2-Dicarboxyethyl)-AMP. GTP + IMP + L-Aspartate <=> GDP + Orthophosphate + N6-(1,2-Dicarboxyethyl)-AMP (R01135, EC 6.3.4.4). Catalysed by adenylosuccinate synthase: PVK74_21980, PVK74_22020.
(2) N6-(1,2-Dicarboxyethyl)-AMP => AMP. N6-(1,2-Dicarboxyethyl)-AMP <=> Fumarate + AMP (R01083, EC 4.3.2.2). Catalysed by adenylosuccinate lyase: purB (PVK74_22065).
(3) AMP <=> ADP. ATP + AMP <=> 2 ADP (R00127, EC 2.7.4.3). Catalysed by adenylate kinase: PVK74_17680, PVK74_30450.
(4) ADP <=> ATP. ATP + NDP <=> ADP + Nucleoside triphosphate (R00331, EC 2.7.4.6). Catalysed by nucleoside-diphosphate kinase: ndk.

Adenine ribonucleotide degradation, AMP => Urate (module M00958, partly present)
(1) AMP => IMP. Reaction R00181. No gene is listed for this step.
(2) IMP => Inosine. IMP + H2O <=> Inosine + Orthophosphate (R01126, EC 3.1.3.5). Catalysed by 5'-nucleotidase: PVK74_19805; 5'-nucleotidase: PVK74_11265; 5'/3'-nucleotidase: PVK74_01000.
(3) From the substrate of step 1: AMP => Adenosine. AMP + H2O <=> Adenosine + Orthophosphate (R00183, EC 3.1.3.5). Catalysed by 5'-nucleotidase: PVK74_19805; 5'-nucleotidase: PVK74_11265; 5'/3'-nucleotidase: PVK74_01000.
(4) Adenosine => Inosine. Adenosine + H2O <=> Inosine + Ammonia (R01560, EC 3.5.4.4). Catalysed by adenosine deaminase: add (PVK74_00365), PVK74_25185.
(5) Inosine <=> Hypoxanthine. Inosine + Orthophosphate <=> Hypoxanthine + alpha-D-Ribose 1-phosphate (R01863, EC 2.4.2.1). Catalysed by purine-nucleoside phosphorylase: deoD (PVK74_19995).
(6) Hypoxanthine => Xanthine. Reaction R01768 or R01769. No gene is listed for this step.
(7) Xanthine => Urate. Reaction R02103 or R02107. No gene is listed for this step.

Guanine ribonucleotide degradation, GMP => Urate (module M00959, partly present)
(1) GMP => Guanosine. GMP + H2O <=> Guanosine + Orthophosphate (R01227, EC 3.1.3.5). Catalysed by 5'-nucleotidase: PVK74_19805; 5'-nucleotidase: PVK74_11265; 5'/3'-nucleotidase: PVK74_01000.
(2) Guanosine <=> Guanine. Guanosine + Orthophosphate <=> Guanine + alpha-D-Ribose 1-phosphate (R02147, EC 2.4.2.1). Catalysed by purine-nucleoside phosphorylase: deoD.
(3) Guanine => Xanthine. Reaction R01676. No gene is listed for this step.
(4) Xanthine => Urate. Reaction R02103 or R02107. No gene is listed for this step.

Further reactions
* Adenine <=> AMP. AMP + Diphosphate <=> Adenine + 5-Phospho-alpha-D-ribose 1-diphosphate (R00190, EC 2.4.2.7). Catalysed by adenine phosphoribosyltransferase: PVK74_02250, PVK74_21675.
* Hypoxanthine => IMP. IMP + Diphosphate <=> Hypoxanthine + 5-Phospho-alpha-D-ribose 1-diphosphate (R01132, EC 2.4.2.8). Catalysed by hypoxanthine phosphoribosyltransferase: hpt (PVK74_19570).
* GMP => IMP. IMP + Ammonia + NADP+ <=> GMP + NADPH + H+ (R01134, EC 1.7.1.7). Catalysed by GMP reductase: PVK74_25405.
* dGTP => Deoxyguanosine. dGTP + H2O <=> Deoxyguanosine + Triphosphate (R01856, EC 3.1.5.1). Catalysed by dGTPase: dgt (PVK74_01535), PVK74_14310.
* dGMP => Deoxyguanosine. dGMP + H2O <=> Deoxyguanosine + Orthophosphate (R01968, EC 3.1.3.5). Catalysed by 5'-nucleotidase: PVK74_19805; 5'-nucleotidase: PVK74_11265; 5'/3'-nucleotidase: PVK74_01000.
* Deoxyguanosine <=> Guanine. Deoxyguanosine + Orthophosphate <=> Guanine + 2-Deoxy-D-ribose 1-phosphate (R01969, EC 2.4.2.1). Catalysed by purine-nucleoside phosphorylase: deoD.
* Guanine => GMP. GMP + Diphosphate <=> Guanine + 5-Phospho-alpha-D-ribose 1-diphosphate (R01229, EC 2.4.2.8). Catalysed by hypoxanthine phosphoribosyltransferase: hpt.
* dGMP <=> dGDP. ATP + dGMP <=> ADP + dGDP (R02090, EC 2.7.4.8). Catalysed by guanylate kinase: PVK74_02465.
* Uracil => UMP. UMP + Diphosphate <=> Uracil + 5-Phospho-alpha-D-ribose 1-diphosphate (R00966, EC 2.4.2.9). Catalysed by uracil phosphoribosyltransferase: upp (PVK74_25285); pyrimidine operon attenuation protein / uracil phosphoribosyltransferase: pyrR (PVK74_02420).
* UMP => Uridine. UMP + H2O <=> Uridine + Orthophosphate (R00963, EC 3.1.3.5). Catalysed by 5'-nucleotidase: PVK74_19805; 5'-nucleotidase: PVK74_11265; 5'/3'-nucleotidase: PVK74_01000.
* CMP => Cytidine. CMP + H2O <=> Cytidine + Orthophosphate (R00511, EC 3.1.3.5). Catalysed by 5'-nucleotidase: PVK74_19805; 5'-nucleotidase: PVK74_11265; 5'/3'-nucleotidase: PVK74_01000.
* CMP <=> CDP. ATP + CMP <=> ADP + CDP (R00512, EC 2.7.4.25). Catalysed by CMP/dCMP kinase: PVK74_02490, cmk (PVK74_02895).
* Cytidine => Uridine. Cytidine + H2O <=> Uridine + Ammonia (R01878, EC 3.5.4.5). Catalysed by cytidine deaminase: PVK74_01585, PVK74_25145.
* dUMP => dUDP. ATP + dUMP <=> ADP + dUDP (R02098, EC 2.7.4.9). Catalysed by dTMP kinase: PVK74_15430, tmk.
* dUMP => Deoxyuridine. dUMP + H2O <=> Deoxyuridine + Orthophosphate (R02102, EC 3.1.3.5). Catalysed by 5'-nucleotidase: PVK74_19805; 5'-nucleotidase: PVK74_11265; 5'/3'-nucleotidase: PVK74_01000.
* Deoxyuridine => dUMP. ATP + Deoxyuridine <=> ADP + dUMP (R02099, EC 2.7.1.21). Catalysed by thymidine kinase: PVK74_06130.
* dCMP => Deoxycytidine. dCMP + H2O <=> Deoxycytidine + Orthophosphate (R01664, EC 3.1.3.5). Catalysed by 5'-nucleotidase: PVK74_19805; 5'-nucleotidase: PVK74_11265; 5'/3'-nucleotidase: PVK74_01000.
* dCMP <=> dCDP. ATP + dCMP <=> ADP + dCDP (R01665, EC 2.7.4.25). Catalysed by CMP/dCMP kinase: PVK74_02490, cmk.
* Deoxycytidine => Deoxyuridine. Deoxycytidine + H2O <=> Deoxyuridine + Ammonia (R02485, EC 3.5.4.5). Catalysed by cytidine deaminase: PVK74_01585, PVK74_25145.
* dCTP => dUTP. dCTP + H2O <=> dUTP + Ammonia (R02325, EC 3.5.4.13). Catalysed by dCTP deaminase: dcd (PVK74_21575).
* dTMP => Thymidine. dTMP + H2O <=> Thymidine + Orthophosphate (R01569, EC 3.1.3.5). Catalysed by 5'-nucleotidase: PVK74_19805; 5'-nucleotidase: PVK74_11265; 5'/3'-nucleotidase: PVK74_01000.
* Thymidine => dTMP. ATP + Thymidine <=> ADP + dTMP (R01567, EC 2.7.1.21). Catalysed by thymidine kinase: PVK74_06130.
* Thymidine <=> Thymine. Thymidine + Orthophosphate <=> Thymine + 2-Deoxy-D-ribose 1-phosphate (R01570, EC 2.4.2.4). Catalysed by thymidine phosphorylase: PVK74_25150.
* dTTP => dTMP. dTTP + H2O <=> dTMP + Diphosphate (R11323, EC 3.6.1.-). Catalysed by nucleoside triphosphate pyrophosphatase: PVK74_25440.
* Adenosine <=> AMP. ATP + Adenosine <=> ADP + AMP (R00185, EC 2.7.1.20). Catalysed by adenosine kinase: PVK74_13015.
* Adenosine <=> Adenine. Adenosine + Orthophosphate <=> Adenine + alpha-D-Ribose 1-phosphate (R01561, EC 2.4.2.1). Catalysed by purine-nucleoside phosphorylase: deoD.
* Xanthine => Xanthosine 5'-phosphate. Xanthosine 5'-phosphate + Diphosphate <=> Xanthine + 5-Phospho-alpha-D-ribose 1-diphosphate (R02142, EC 2.4.2.8). Catalysed by hypoxanthine phosphoribosyltransferase: hpt.
* Xanthosine 5'-phosphate => Xanthosine. Xanthosine 5'-phosphate + H2O <=> Xanthosine + Orthophosphate (R02719, EC 3.1.3.5). Catalysed by 5'-nucleotidase: PVK74_19805; 5'-nucleotidase: PVK74_11265; 5'/3'-nucleotidase: PVK74_01000.
* Xanthosine <=> Xanthine. Xanthosine + Orthophosphate <=> Xanthine + alpha-D-Ribose 1-phosphate (R02297, EC 2.4.2.1). Catalysed by purine-nucleoside phosphorylase: deoD.
* UTP => UMP. UTP + H2O <=> UMP + Diphosphate (R00662, EC 3.6.1.-). Catalysed by nucleoside triphosphate pyrophosphatase: PVK74_25440.
* CTP => CMP. CTP + H2O <=> CMP + Diphosphate (R00515, EC 3.6.1.-). Catalysed by nucleoside triphosphate pyrophosphatase: PVK74_25440.
* XTP => Xanthosine 5'-phosphate. XTP + H2O <=> Xanthosine 5'-phosphate + Diphosphate (R02720, EC 3.6.1.66). Catalysed by XTP/dITP diphosphohydrolase: rdgB (PVK74_27060).
* dIDP <=> dITP. ATP + dIDP <=> ADP + dITP (R03530, EC 2.7.4.6). Catalysed by nucleoside-diphosphate kinase: ndk.
* dITP => 2'-Deoxyinosine 5'-phosphate. dITP + H2O <=> 2'-Deoxyinosine 5'-phosphate + Diphosphate (R03531, EC 3.6.1.66). Catalysed by XTP/dITP diphosphohydrolase: rdgB.
* 2'-Deoxyinosine 5'-phosphate => Deoxyinosine. 2'-Deoxyinosine 5'-phosphate + H2O <=> Deoxyinosine + Orthophosphate (R12958, EC 3.1.3.5). Catalysed by 5'-nucleotidase: PVK74_19805; 5'-nucleotidase: PVK74_11265; 5'/3'-nucleotidase: PVK74_01000.
* Deoxyinosine <=> Hypoxanthine. Deoxyinosine + Orthophosphate <=> Hypoxanthine + 2-Deoxy-D-ribose 1-phosphate (R02748, EC 2.4.2.1). Catalysed by purine-nucleoside phosphorylase: deoD.
* IDP <=> ITP. ATP + IDP <=> ADP + ITP (R00722, EC 2.7.4.6). Catalysed by nucleoside-diphosphate kinase: ndk.
* dAMP <=> dADP. ATP + dAMP <=> ADP + dADP (R01547, EC 2.7.4.3). Catalysed by adenylate kinase: PVK74_17680, PVK74_30450.
* dAMP => Deoxyadenosine. dAMP + H2O <=> Deoxyadenosine + Orthophosphate (R02088, EC 3.1.3.5). Catalysed by 5'-nucleotidase: PVK74_19805; 5'-nucleotidase: PVK74_11265; 5'/3'-nucleotidase: PVK74_01000.
* Deoxyadenosine => Deoxyinosine. Deoxyadenosine + H2O <=> Deoxyinosine + Ammonia (R02556, EC 3.5.4.4). Catalysed by adenosine deaminase: add, PVK74_25185.
* Deoxyadenosine <=> Adenine. Deoxyadenosine + Orthophosphate <=> Adenine + 2-Deoxy-D-ribose 1-phosphate (R02557, EC 2.4.2.1). Catalysed by purine-nucleoside phosphorylase: deoD.

Modules complete in this genome
* Adenine ribonucleotide biosynthesis, IMP => ADP,ATP (M00049)
* Guanine ribonucleotide biosynthesis, IMP => GDP,GTP (M00050)
* Pyrimidine ribonucleotide biosynthesis, UMP => UDP/UTP,CDP/CTP (M00052)
* Deoxyribonucleotide biosynthesis, ADP/GDP/CDP/UDP => dATP/dGTP/dCTP/dUTP (M00053)
* Pyrimidine deoxyribonucleotide biosynthesis, UDP => dTTP (M00938)
